One subsystem of bin5.mdl (vicru93/Community-scale-metabolic-modelling-in-AD), a genome-scale metabolic model of an organism or community that the file does not name: 10 reactions and 13 genes.
The model file names no subsystems; reactions are grouped by the subsystem or pathway that their identifiers have in BiGG, VMH, KEGG or MetaCyc, so a group may be only a fragment of its pathway.

- ATP + D-Ribulose -> ADP + H+ + D-Ribulose5-phosphate in the cytosol. ATP:D-ribulose 5-phosphotransferase (EC 2.7.1.47, 2.7.1.16), encoded by bin5.fa_assembly.RAST.CDS.1123_mRNA and bin5.fa_assembly.RAST.CDS.1123. Rhea 17604; KEGG R01526; MetaNetX MNXR103432.
- UTP + Glucose-1-phosphate -> PPi + UDP-glucose in the cytosol. UTP:alpha-D-glucose-1-phosphate uridylyltransferase (EC 2.7.7.9), encoded by bin5.fa_assembly.RAST.CDS.1053 and bin5.fa_assembly.RAST.CDS.1053_mRNA. Rhea 19892; KEGG R00289; MetaNetX MNXR100022, MNXR140068.
- NAD + 2-keto-3-deoxygluconate <-> NADH + H+ + 2,5-Diketo-3-deoxy-D-gluconate in the cytosol. 2-Dehydro-3-deoxy-D-gluconate:NAD+ 5-oxidoreductase (EC 1.1.1.127, 1.1.1.125), encoded by bin5.fa_assembly.RAST.CDS.413. Rhea 24235; KEGG R01542; MetaNetX MNXR139051.
- D-Galacturonate <-> D-Tagaturonate in the cytosol. D-Galacturonate aldose-ketose-isomerase (EC 5.3.1.12), encoded by bin5.fa_assembly.RAST.CDS.523_mRNA and bin5.fa_assembly.RAST.CDS.523. Rhea 27705; KEGG R01983; MetaNetX MNXR115902, MNXR100469.
- galacturonate <-> D-Tagaturonate in the cytosol. D-Galacturonate aldose-ketose-isomerase (EC 5.3.1.12), encoded by bin5.fa_assembly.RAST.CDS.523_mRNA and bin5.fa_assembly.RAST.CDS.523. KEGG R01983.
- ATP + L-Ribulose -> ADP + H+ + L-ribulose-5-phosphate in the cytosol. ATP:L-ribulose 5-phosphotransferase (EC 2.7.1.16), encoded by bin5.fa_assembly.RAST.CDS.1123_mRNA and bin5.fa_assembly.RAST.CDS.1123. Rhea 22073, 22075; KEGG R02439; MetaNetX MNXR103433.
- L-ribulose-5-phosphate <-> D-Xylulose5-phosphate in the cytosol. L-ribulose-5-phosphate 4-epimerase (EC 5.1.3.4), encoded by bin5.fa_assembly.RAST.CDS.1235 and bin5.fa_assembly.RAST.CDS.1235_mRNA. Rhea 22371; KEGG R05850; MetaNetX MNXR103434.
- ATP + L-Lyxulose -> ADP + H+ + L-Xylulose 1-phosphate in the cytosol. ATP:L-xylulose 1-phosphotransferase (EC 2.7.1.5), encoded by bin5.fa_assembly.RAST.CDS.729 and bin5.fa_assembly.RAST.CDS.729_mRNA. KEGG R01902; MetaNetX MNXR139076.
- NAD + D-Mannonate <-> NADH + H+ + D-Fructuronate in the cytosol. D-Mannonate:NAD+ 5-oxidoreductase (EC 1.1.1.57), encoded by bin5.fa_assembly.RAST.CDS.1277 and bin5.fa_assembly.RAST.CDS.1277_mRNA. KEGG R02454; MetaNetX MNXR101389.
- Glucuronate <-> D-Fructuronate in the cytosol. D-glucuronate aldose-ketose-isomerase (EC 5.3.1.12), encoded by bin5.fa_assembly.RAST.CDS.523_mRNA and bin5.fa_assembly.RAST.CDS.523. KEGG R01482; MetaNetX MNXR115923, MNXR100468.

Genes: bin5.fa_assembly.RAST.CDS.1235, bin5.fa_assembly.RAST.CDS.1235_mRNA, bin5.fa_assembly.RAST.CDS.1123_mRNA, bin5.fa_assembly.RAST.CDS.1123, bin5.fa_assembly.RAST.CDS.1053, bin5.fa_assembly.RAST.CDS.1053_mRNA, bin5.fa_assembly.RAST.CDS.413, bin5.fa_assembly.RAST.CDS.523_mRNA, bin5.fa_assembly.RAST.CDS.523, bin5.fa_assembly.RAST.CDS.729, bin5.fa_assembly.RAST.CDS.729_mRNA, bin5.fa_assembly.RAST.CDS.1277, bin5.fa_assembly.RAST.CDS.1277_mRNA

Subsystem: Pentose and glucuronate interconversions